470145.6 (emmamglass/ProbioticsAndWomensHealth): Nitrogen metabolism
Organism: Phocaeicola coprocola DSM 17136
6 reactions and 12 genes.
The model file names no subsystems; reactions are grouped by the subsystem or pathway that their identifiers have in BiGG, VMH, KEGG or MetaCyc, so a group may be only a fragment of its pathway.
The model names genes by KEGG entries, such as mvn:Mevan_1152. These are probably homologs, not this organism's own genes.

1. reduced ferredoxin:dinitrogen oxidoreductase (ATP-hydrolysing), EC 1.18.6.1
   N2 + 8 Reducedferredoxin + 16 H2O + 16 ATP <=> 8 Oxidizedferredoxin + H2 + 16 ADP + 16 Phosphate + 2 NH3 + 6 H+  (cytosol)
   Genes: mvn:Mevan_1152 or geo:Geob_2455 or mig:Metig_1419

2. Hydroxylamine Reductase (Nadh), EC 1.7.1.10, 1.7.99.1
   Hydroxylamine + NADH + 2 H+ => H2O + NAD + NH3  (cytosol)
   Genes: bis:DXK01_013610 or mew:MSWAN_2151

3. ATP:carbamate phosphotransferase, EC 2.7.2.2
   Carbamate + ATP <=> ADP + Carbamoylphosphate  (cytosol)
   Genes: bsa:Bacsa_2876 or bsa:Bacsa_3559 or haxi:HAALTHF_04080n or bsa:Bacsa_3558

4. ethylnitronate:oxygen 2-oxidoreductase (nitrite-forming), EC 1.13.12.16
   Ethylnitronate + O2 + H+ + FMNH2 <=> H2O + FMN + Acetaldehyde + Nitrite  (cytosol)
   Genes: bao:BAMF_2926

5. ammonium-hydroxide:NADP+ oxidoreductase, EC 1.7.1.4
   Nitrite + 3 NADH + 4 H+ => NH4OH + H2O + 3 NAD  (cytosol)
   Genes: ctyk:CTK_C27930

6. ammonia:ferricytochrome-c oxidoreductase, EC 1.7.2.2
   2 H2O + NH3 + 6 Cytochrome c3+ <=> 7 H+ + Nitrite + 6 Cytochrome c2+  (cytosol)
   Genes: patr:EV46_09010

Genes: mvn:Mevan_1152, geo:Geob_2455, mig:Metig_1419, ctyk:CTK_C27930, bis:DXK01_013610, mew:MSWAN_2151, bsa:Bacsa_2876, bsa:Bacsa_3559, haxi:HAALTHF_04080n, bsa:Bacsa_3558, bao:BAMF_2926, patr:EV46_09010